One subsystem of AGORA2 Enterococcus faecium 1141733, a genome-scale metabolic model of Enterococcus faecium 1141733, version 2.01: 26 reactions and 40 genes.

1. arabinose-5-phosphate isomerase, EC 5.3.1.13
   D-ribulose 5-phosphate(2-) <-> D-Arabinose 5-phosphate  (cytosol)
   Genes: EFSG_RS12865
   MetaNetX MNXR300

2. D-Arabinonate hydro-lyase
   D-Arabinonate <-> 2-Dehydro-3-deoxy-D-xylonate + H2O  (cytosol)
   Genes: WP_002310641.1

3. L-arabinitol:NADP oxidoreductase, EC 1.1.1.21
   L-arabinitol + NADP+ <-> L-arabinose + H+ + NADPH  (cytosol)
   Genes: EFSG_RS12260
   MetaNetX MNXR757

4. L-arabinose isomerase, EC 5.3.1.4
   L-arabinose <-> L-Ribulose  (cytosol)
   Genes: (WP_002310073.1 or EFSG_RS14855) or (WP_002310090.1 or EFSG_RS19415 or EFSG_RS14930)
   MetaNetX MNXR5440

5. altronate hydrolase, EC 4.2.1.7
   D-Altronate -> 2-Dehydro-3-deoxy-D-gluconate + H2O  (cytosol)
   Genes: WP_002310848.1
   MetaNetX MNXR686

6. 2-dehydro-3-deoxygluconokinase, EC 2.7.1.178, 2.7.1.45
   2-Dehydro-3-deoxy-D-gluconate + ATP -> 2-Dehydro-3-deoxy-D-gluconate 6-phosphate + ADP + H+  (cytosol)
   Genes: EFSG_RS12870 or EFSG_RS12305

7. 2-deoxy-D-gluconate 3-dehydrogenase
   2-Dehydro-3-deoxy-D-gluconate + NAD+ <-> 2,5-Diketo-3-deoxy-D-gluconate + H+ + NADH  (cytosol)
   Genes: EFSG_RS12860

8. 2-deoxy-D-gluconate 3-dehydrogenase
   2-Deoxy-D-gluconate + NAD+ <-> 3-Dehydro-2-deoxy-D-gluconate + H+ + NADH  (cytosol)
   Genes: EFSG_RS12860

9. GDP-L-galactose phosphorylase
   phosphate + GDP-L-galactose <-> D-galactopyranose 1-phosphate + GDP + H+  (cytosol)
   Genes: WP_002309583.1

10. D-Gluconate:NAD+ 5-oxidoreductase
   D-gluconate + NAD+ <-> 5-Dehydro-D-gluconate + H+ + NADH  (cytosol)
   Genes: WP_002320630.1

11. D-Galactono-1,4-lactone hydroxyacylhydrolase
   gamma-D-Galactonolactone + H2O <-> D-Galactonate + H+  (cytosol)
   Genes: WP_002310408.1

12. ATP:D-galacturonate 1-phosphotransferase
   ATP + D-Galacturonate <-> ADP + D-Galacturonate 1-phosphate  (cytosol)
   Genes: udk

13. glucuronate isomerase (D-glucuronate), EC 5.3.1.12
   D-glucuronate <-> D-Fructuronate  (cytosol)
   Genes: EFSG_RS18630 or WP_002310847.1
   MetaNetX MNXR2849

14. Mannonate oxidoreductase, EC 1.1.1.57
   D-Mannonate + NAD+ <-> D-Fructuronate + H+ + NADH  (cytosol)
   Genes: EFSG_RS10505
   MetaNetX MNXR3421

15. glucuronate isomerase (D-galacturonate), EC 5.3.1.12
   D-Galacturonate <-> D-Tagaturonate  (cytosol)
   Genes: WP_002310847.1 or EFSG_RS18630
   MetaNetX MNXR84894

16. tagaturonate reductase, EC 1.1.1.58
   D-Altronate + NAD+ <-> H+ + NADH + D-Tagaturonate  (cytosol)
   Genes: EFSG_RS18640
   MetaNetX MNXR4977

17. lacaldehyde reductase (R-propane-1,2-diol forming), EC 1.1.1.77
   H+ + (R)-lactaldehyde + NADH <-> (R)-propane-1,2-diol + NAD+  (cytosol)
   Genes: EFSG_RS12885 or WP_002309728.1
   MetaNetX MNXR30684

18. D-mannonate hydrolyase, EC 4.2.1.8
   D-Mannonate -> 2-Dehydro-3-deoxy-D-gluconate + H2O  (cytosol)
   Genes: EFSG_RS10510 or WP_002309202.1
   MetaNetX MNXR3617

19. L-ribulose-5-phosphate 3-epimerase, EC 5.1.3.22, 5.-.-.-
   L-Ribulose 5-phosphate <-> L-Xylulose 5-phosphate  (cytosol)
   Genes: 565659.3.1772_38.peg or 565659.3.2152_38.peg
   MetaNetX MNXR5347

20. L-ribulose-phosphate 4-epimerase, EC 5.1.3.4
   L-Ribulose 5-phosphate <-> D-xylulose 5-phosphate(2-)  (cytosol)
   Genes: WP_002320379.1 or EFSG_RS19545 or EFSG_RS12495 or EFSG_RS14850
   MetaNetX MNXR4588

21. Rhamnulokinase, EC 2.7.1.5
   ATP + L-xylulose <-> ADP + H+ + L-Xylulose 1-phosphate  (cytosol)
   Genes: WP_002309731.1 or EFSG_RS12905
   MetaNetX MNXR73818

22. Rhamnulose-1-phosphate aldolase (xylulose-1-phosphate), EC 4.1.2.19
   L-Xylulose 1-phosphate -> Dihydroxyacetone phosphate + glycolaldehyde  (cytosol)
   Genes: EFSG_RS09115
   MetaNetX MNXR55400

23. UDP galactose:undecaprenyl-phosphate galactose phosphotransferase
   Undecaprenyl phosphate + UDP-D-galactose(2-) <-> alpha-D-Galactosyl-diphosphoundecaprenol + UMP  (cytosol)
   Genes: EFSG_RS16205

24. UDP-glucose 4,6-hydro-lyase (UDP-4-dehydro-6-deoxy-D-glucose-forming)
   UDPglucose <-> H2O + UDP-4-dehydro-6-deoxy-D-glucose  (cytosol)
   Genes: EFSG_RS10510 or WP_002309202.1

25. UDPglucoseNAD+ oxidoreductase, EC 1.1.1.22
   H2O + 2 NAD+ + UDPglucose <-> 3 H+ + 2 NADH + UDP-D-glucuronate  (cytosol)
   Genes: EFSG_RS08120 or WP_002308669.1
   MetaNetX MNXR70030

26. xylose isomerase, EC 5.3.1.5
   aldehydo-D-xylose <-> D-xylulose  (cytosol)
   Genes: (EFSG_RS17140 or WP_002310497.1) or (EFSG_RS08755 or WP_002290415.1)
   MetaNetX MNXR93714

Genes: EFSG_RS12865, WP_002310641.1, EFSG_RS12260, WP_002310848.1, WP_002310073.1, EFSG_RS14855, WP_002310090.1, EFSG_RS19415, EFSG_RS14930, EFSG_RS12870, EFSG_RS12305, EFSG_RS12860, WP_002309583.1, WP_002320630.1, WP_002310408.1, udk, EFSG_RS18630, WP_002310847.1, EFSG_RS12885, WP_002309728.1, EFSG_RS10505, EFSG_RS10510, WP_002309202.1, 565659.3.1772_38.peg, 565659.3.2152_38.peg, WP_002320379.1, EFSG_RS19545, EFSG_RS12495, EFSG_RS14850, WP_002309731.1, EFSG_RS12905, EFSG_RS09115, EFSG_RS18640, EFSG_RS16205, EFSG_RS08120, WP_002308669.1, EFSG_RS17140, WP_002310497.1, EFSG_RS08755, WP_002290415.1

Subsystem: Pentose and glucuronate interconversions